Lightreactions in an organism or community that the file does not name
Subsystem of Model Exported from COBRA Toolbox (emilpaulitz/PCM), a genome-scale metabolic model of an organism or community that the file does not name. It holds 30 reactions and 59 genes.

reaction | equation | compartment | EC | gene rule | PMID
ATPase_h | Adenosine 5-diphosphate [chloroplast] + Orthophosphate [chloroplast] + 4 H+, proton [thylakoidLumen] => H2O, water [chloroplast] + Adenosine 5-triphosphate [chloroplast] + 3 H+, proton [chloroplast] | several | 3.6.3.14 | - | -
ATPase_h_REV: ATPase (reversible) | H2O, water [chloroplast] + Adenosine 5-triphosphate [chloroplast] + 3 H+, proton [chloroplast] => Adenosine 5-diphosphate [chloroplast] + Orthophosphate [chloroplast] + 4 H+, proton [thylakoidLumen] | several | 3.6.3.14 | - | -
PSII_h_EXP_1: photosystem II | 2 H2O, water [chloroplast] + 4 H+, proton [chloroplast] + 4 Photon [chloroplast] + 2 Plastoquinone-9 [chloroplast] => O2, oxygen [chloroplast] + 4 H+, proton [thylakoidLumen] + 2 Plastoquinol-9 [chloroplast] | several | 1.10.3.9 | ATYo_0_1G15630 and ATYo_0_1G42890 and ATYo_0_1G60490 and ATYo_0_1G71200 and ATYo_0_2G13830 and ATYo_0_2G29320 and ATYo_0_3G30230 and ATYo_0_3G46050 and ATYo_0_4G14960 and AtCg00020 and AtCg00070 and AtCg00080 and AtCg00220 and AtCg00270 and AtCg00280 and AtCg00300 and AtCg00550 and AtCg00560 and AtCg00570 and AtCg00580 and AtCg00680 and AtCg00690 and AtCg00700 and AtCg00710 | -
R08409: Plastoquinol:oxidized-plastocyanin oxidoreductase | 2 H+, proton [chloroplast] + 2 Oxidized plastocyanin [chloroplast] + Plastoquinol-9 [chloroplast] => 4 H+, proton [thylakoidLumen] + 2 Reduced plastocyanin [chloroplast] + Plastoquinone-9 [chloroplast] | several | 7.1.1.6 | ATYo_0_4G13500 | -
PSI_h_EXP_1: photosystem I | Oxidized ferredoxin + Photon + Reduced plastocyanin => Reduced ferredoxin + Oxidized plastocyanin | chloroplast | 1.97.1.12 | ATYo_0_1G12110 and ATYo_0_1G17340 and ATYo_0_1G37320 and ATYo_0_1G38270 and ATYo_0_1G47950 and ATYo_0_1G51120 and ATYo_0_2G19900 and ATYo_0_2G45220 and ATYo_0_4G19900 and ATYo_0_5G62550 and AtCg00340 and AtCg00350 and AtCg00510 and AtCg00630 and AtCg01060 | -
NDH_h_EXP_1: ferredoxin---quinone oxidoreductase (H+-translocating); NDH-1L complex; 7.1.1.10 | 6 H+, proton [chloroplast] + 2 Reduced ferredoxin [chloroplast] + Plastoquinone-9 [chloroplast] => 4 H+, proton [thylakoidLumen] + 2 Oxidized ferredoxin [chloroplast] + Plastoquinol-9 [chloroplast] | several | 7.1.1.- | ATYo_0_1G23190 | -
PSI_h_EXP_2: photosystem I | Oxidized ferredoxin + Photon + Reduced plastocyanin => Reduced ferredoxin + Oxidized plastocyanin | chloroplast | 1.97.1.12 | ATYo_0_1G12110 and ATYo_0_1G17340 and ATYo_0_1G37320 and ATYo_0_1G38270 and ATYo_0_1G51120 and ATYo_0_2G19900 and ATYo_0_2G45220 and ATYo_0_3G25240 and ATYo_0_4G19900 and ATYo_0_5G62550 and AtCg00340 and AtCg00350 and AtCg00510 and AtCg00630 and AtCg01060 | -
NDH_h_EXP_10: ferredoxin---quinone oxidoreductase (H+-translocating); NDH-1L complex; 7.1.1.10 | 6 H+, proton [chloroplast] + 2 Reduced ferredoxin [chloroplast] + Plastoquinone-9 [chloroplast] => 4 H+, proton [thylakoidLumen] + 2 Oxidized ferredoxin [chloroplast] + Plastoquinol-9 [chloroplast] | several | 7.1.1.- | ATYo_0_5G20900 | -
PSI_h_EXP_3: photosystem I | Oxidized ferredoxin + Photon + Reduced plastocyanin => Reduced ferredoxin + Oxidized plastocyanin | chloroplast | 1.97.1.12 | ATYo_0_1G12110 and ATYo_0_1G17340 and ATYo_0_1G37320 and ATYo_0_1G38270 and ATYo_0_1G47950 and ATYo_0_1G51120 and ATYo_0_2G45220 and ATYo_0_4G19900 and ATYo_0_4G36200 and ATYo_0_5G62550 and AtCg00340 and AtCg00350 and AtCg00510 and AtCg00630 and AtCg01060 | -
NDH_h_EXP_11: ferredoxin---quinone oxidoreductase (H+-translocating); NDH-1L complex; 7.1.1.10 | 6 H+, proton [chloroplast] + 2 Reduced ferredoxin [chloroplast] + Plastoquinone-9 [chloroplast] => 4 H+, proton [thylakoidLumen] + 2 Oxidized ferredoxin [chloroplast] + Plastoquinol-9 [chloroplast] | several | 7.1.1.- | ATYo_0_5G42910 | -
PSI_h_EXP_4: photosystem I | Oxidized ferredoxin + Photon + Reduced plastocyanin => Reduced ferredoxin + Oxidized plastocyanin | chloroplast | 1.97.1.12 | ATYo_0_1G17340 and ATYo_0_1G37320 and ATYo_0_1G38270 and ATYo_0_1G47950 and ATYo_0_1G51120 and ATYo_0_2G19900 and ATYo_0_2G45220 and ATYo_0_4G12980 and ATYo_0_4G19900 and ATYo_0_5G62550 and AtCg00340 and AtCg00350 and AtCg00510 and AtCg00630 and AtCg01060 | -
NDH_h_EXP_12: ferredoxin---quinone oxidoreductase (H+-translocating); NDH-1L complex; 7.1.1.10 | 6 H+, proton [chloroplast] + 2 Reduced ferredoxin [chloroplast] + Plastoquinone-9 [chloroplast] => 4 H+, proton [thylakoidLumen] + 2 Oxidized ferredoxin [chloroplast] + Plastoquinol-9 [chloroplast] | several | 7.1.1.- | ATYo_0_5G56950 | -
PSI_h_EXP_5: photosystem I | Oxidized ferredoxin + Photon + Reduced plastocyanin => Reduced ferredoxin + Oxidized plastocyanin | chloroplast | 1.97.1.12 | ATYo_0_1G12110 and ATYo_0_1G17340 and ATYo_0_1G37320 and ATYo_0_1G38270 and ATYo_0_1G51120 and ATYo_0_2G45220 and ATYo_0_3G25240 and ATYo_0_4G19900 and ATYo_0_4G36200 and ATYo_0_5G62550 and AtCg00340 and AtCg00350 and AtCg00510 and AtCg00630 and AtCg01060 | -
NDH_h_EXP_2: ferredoxin---quinone oxidoreductase (H+-translocating); NDH-1L complex; 7.1.1.10 | 6 H+, proton [chloroplast] + 2 Reduced ferredoxin [chloroplast] + Plastoquinone-9 [chloroplast] => 4 H+, proton [thylakoidLumen] + 2 Oxidized ferredoxin [chloroplast] + Plastoquinol-9 [chloroplast] | several | 7.1.1.- | ATYo_0_1G25000 | -
PSI_h_EXP_6: photosystem I | Oxidized ferredoxin + Photon + Reduced plastocyanin => Reduced ferredoxin + Oxidized plastocyanin | chloroplast | 1.97.1.12 | ATYo_0_1G17340 and ATYo_0_1G37320 and ATYo_0_1G38270 and ATYo_0_1G51120 and ATYo_0_2G19900 and ATYo_0_2G45220 and ATYo_0_3G25240 and ATYo_0_4G12980 and ATYo_0_4G19900 and ATYo_0_5G62550 and AtCg00340 and AtCg00350 and AtCg00510 and AtCg00630 and AtCg01060 | -
NDH_h_EXP_3: ferredoxin---quinone oxidoreductase (H+-translocating); NDH-1L complex; 7.1.1.10 | 6 H+, proton [chloroplast] + 2 Reduced ferredoxin [chloroplast] + Plastoquinone-9 [chloroplast] => 4 H+, proton [thylakoidLumen] + 2 Oxidized ferredoxin [chloroplast] + Plastoquinol-9 [chloroplast] | several | 7.1.1.- | ATYo_0_1G27640 | -
PSI_h_EXP_7: photosystem I | Oxidized ferredoxin + Photon + Reduced plastocyanin => Reduced ferredoxin + Oxidized plastocyanin | chloroplast | 1.97.1.12 | ATYo_0_1G17340 and ATYo_0_1G37320 and ATYo_0_1G38270 and ATYo_0_1G47950 and ATYo_0_1G51120 and ATYo_0_2G45220 and ATYo_0_4G12980 and ATYo_0_4G19900 and ATYo_0_4G36200 and ATYo_0_5G62550 and AtCg00340 and AtCg00350 and AtCg00510 and AtCg00630 and AtCg01060 | -
NDH_h_EXP_4: ferredoxin---quinone oxidoreductase (H+-translocating); NDH-1L complex; 7.1.1.10 | 6 H+, proton [chloroplast] + 2 Reduced ferredoxin [chloroplast] + Plastoquinone-9 [chloroplast] => 4 H+, proton [thylakoidLumen] + 2 Oxidized ferredoxin [chloroplast] + Plastoquinol-9 [chloroplast] | several | 7.1.1.- | ATYo_0_1G63380 | -
PSI_h_EXP_8: photosystem I | Oxidized ferredoxin + Photon + Reduced plastocyanin => Reduced ferredoxin + Oxidized plastocyanin | chloroplast | 1.97.1.12 | ATYo_0_1G17340 and ATYo_0_1G37320 and ATYo_0_1G38270 and ATYo_0_1G51120 and ATYo_0_2G45220 and ATYo_0_3G25240 and ATYo_0_4G12980 and ATYo_0_4G19900 and ATYo_0_4G36200 and ATYo_0_5G62550 and AtCg00340 and AtCg00350 and AtCg00510 and AtCg00630 and AtCg01060 | -
NDH_h_EXP_5: ferredoxin---quinone oxidoreductase (H+-translocating); NDH-1L complex; 7.1.1.10 | 6 H+, proton [chloroplast] + 2 Reduced ferredoxin [chloroplast] + Plastoquinone-9 [chloroplast] => 4 H+, proton [thylakoidLumen] + 2 Oxidized ferredoxin [chloroplast] + Plastoquinol-9 [chloroplast] | several | 7.1.1.- | ATYo_0_1G67270 | -
R01195_REV: Ferredoxin:NADP+ oxidoreductase (reversible) | NADPH + 2 Oxidized ferredoxin => NADP+ + H+, proton + 2 Reduced ferredoxin | chloroplast | 1.18.1.2 | ATYo_0_1G28800 and ATYo_0_5G64810 | -
NDH_h_EXP_6: ferredoxin---quinone oxidoreductase (H+-translocating); NDH-1L complex; 7.1.1.10 | 6 H+, proton [chloroplast] + 2 Reduced ferredoxin [chloroplast] + Plastoquinone-9 [chloroplast] => 4 H+, proton [thylakoidLumen] + 2 Oxidized ferredoxin [chloroplast] + Plastoquinol-9 [chloroplast] | several | 7.1.1.- | ATYo_0_2G37880 | -
NDH_h_EXP_7: ferredoxin---quinone oxidoreductase (H+-translocating); NDH-1L complex; 7.1.1.10 | 6 H+, proton [chloroplast] + 2 Reduced ferredoxin [chloroplast] + Plastoquinone-9 [chloroplast] => 4 H+, proton [thylakoidLumen] + 2 Oxidized ferredoxin [chloroplast] + Plastoquinol-9 [chloroplast] | several | 7.1.1.- | ATYo_0_3G10510 | -
NDH_h_EXP_8: ferredoxin---quinone oxidoreductase (H+-translocating); NDH-1L complex; 7.1.1.10 | 6 H+, proton [chloroplast] + 2 Reduced ferredoxin [chloroplast] + Plastoquinone-9 [chloroplast] => 4 H+, proton [thylakoidLumen] + 2 Oxidized ferredoxin [chloroplast] + Plastoquinol-9 [chloroplast] | several | 7.1.1.- | ATYo_0_3G25360 | -
NDH_h_EXP_9: ferredoxin---quinone oxidoreductase (H+-translocating); NDH-1L complex; 7.1.1.10 | 6 H+, proton [chloroplast] + 2 Reduced ferredoxin [chloroplast] + Plastoquinone-9 [chloroplast] => 4 H+, proton [thylakoidLumen] + 2 Oxidized ferredoxin [chloroplast] + Plastoquinol-9 [chloroplast] | several | 7.1.1.- | ATYo_0_4G45310 | -
PSII_h_EXP_2: photosystem II | 2 H2O, water [chloroplast] + 4 H+, proton [chloroplast] + 4 Photon [chloroplast] + 2 Plastoquinone-9 [chloroplast] => O2, oxygen [chloroplast] + 4 H+, proton [thylakoidLumen] + 2 Plastoquinol-9 [chloroplast] | several | 1.10.3.9 | ATYo_0_1G15630 and ATYo_0_1G42890 and ATYo_0_1G60490 and ATYo_0_1G71200 and ATYo_0_2G13830 and ATYo_0_2G29320 and ATYo_0_3G30230 and ATYo_0_3G46050 and ATYo_0_4G28560 and AtCg00020 and AtCg00070 and AtCg00080 and AtCg00220 and AtCg00270 and AtCg00280 and AtCg00300 and AtCg00550 and AtCg00560 and AtCg00570 and AtCg00580 and AtCg00680 and AtCg00690 and AtCg00700 and AtCg00710 | -
PSII_h_EXP_3: photosystem II | 2 H2O, water [chloroplast] + 4 H+, proton [chloroplast] + 4 Photon [chloroplast] + 2 Plastoquinone-9 [chloroplast] => O2, oxygen [chloroplast] + 4 H+, proton [thylakoidLumen] + 2 Plastoquinol-9 [chloroplast] | several | 1.10.3.9 | ATYo_0_1G15630 and ATYo_0_1G42890 and ATYo_0_1G60490 and ATYo_0_1G71200 and ATYo_0_2G13830 and ATYo_0_2G29320 and ATYo_0_3G30230 and ATYo_0_4G14960 and ATYo_0_5G65170 and AtCg00020 and AtCg00070 and AtCg00080 and AtCg00220 and AtCg00270 and AtCg00280 and AtCg00300 and AtCg00550 and AtCg00560 and AtCg00570 and AtCg00580 and AtCg00680 and AtCg00690 and AtCg00700 and AtCg00710 | -
PSII_h_EXP_4: photosystem II | 2 H2O, water [chloroplast] + 4 H+, proton [chloroplast] + 4 Photon [chloroplast] + 2 Plastoquinone-9 [chloroplast] => O2, oxygen [chloroplast] + 4 H+, proton [thylakoidLumen] + 2 Plastoquinol-9 [chloroplast] | several | 1.10.3.9 | ATYo_0_1G15630 and ATYo_0_1G42890 and ATYo_0_1G60490 and ATYo_0_1G71200 and ATYo_0_2G13830 and ATYo_0_2G29320 and ATYo_0_3G30230 and ATYo_0_4G28560 and ATYo_0_5G65170 and AtCg00020 and AtCg00070 and AtCg00080 and AtCg00220 and AtCg00270 and AtCg00280 and AtCg00300 and AtCg00550 and AtCg00560 and AtCg00570 and AtCg00580 and AtCg00680 and AtCg00690 and AtCg00700 and AtCg00710 | -
R01195: Ferredoxin:NADP+ oxidoreductase | NADP+ + H+, proton + 2 Reduced ferredoxin => NADPH + 2 Oxidized ferredoxin | chloroplast | 1.18.1.2 | ATYo_0_1G28800 and ATYo_0_5G64810 | -
R00086: ATP phosphohydrolase | H2O, water + Adenosine 5-triphosphate => Adenosine 5-diphosphate + Orthophosphate + H+, proton | chloroplast | 3.6.1.5, 3.6.1.8, 3.6.1.15, 3.6.1.-, 7.1.2.2 | ATYo_0_1G28800 and ATYo_0_5G64810 | -